Organism: Mus musculus
Category: Metabolic
Propagated by homology from PW027139

Summary
A triglyceride (TG, triacylglycerol, TAG, or triacylglyceride) is an ester derived from glycerol and three fatty acids. Triglycerides are the main constituents of body fat in humans and other animals, as well as vegetable fat. They are also present in the blood to enable the bidirectional transference of adipose fat and blood glucose from the liver, and are a major component of human skin oils (Wikipedia). De novo biosynthesis of triglycerides is also known as the phosphatidic acid pathway, and it is mainly associated with the liver and adipose tissue. All membrane-localized enzymes are coloured dark green in the image. First, dihydroxyacetone phosphate (or glycerone phosphate) from glycolysis is used by the cytosolic enzyme glycerol-3-phosphate dehydrogenase [NAD(+)] to synthesize sn-glycerol 3-phosphate. Second, the mitochondrial outer membrane enzyme glycerol-3-phosphate acyltransferase esterifies an acyl-group to the sn-1 position of sn-glycerol 3-phosphate to form 1-acyl-sn-glycerol 3-phosphate (lysophosphatidic acid or LPA). The next three steps are localized to the endoplasmic reticulum membrane. The enzyme 1-acyl-sn-glycerol-3-phosphate acyltransferase converts LPA into phosphatidic acid (1,2-diacyl-sn-glycerol 3-phosphate) by esterifying an acyl-group to the sn-2 position of the glycerol backbone. Next, magnesium-dependent phosphatidate phosphatase catalyzes the conversion of phosphatidic acid into diacylglycerol. Last, the enzyme diacylglycerol O-acyltransferase synthesizes triacylglycerol from diacylglycerol and a fatty acyl-CoA.

Proteins
Diacylglycerol O-acyltransferase 1 (Dgat1, Q9Z2A7); Glycerol-3-phosphate acyltransferase 1, mitochondrial (Gpam, Q61586); Phosphatidate phosphatase LPIN1 (Lpin1, Q91ZP3); 1-acyl-sn-glycerol-3-phosphate acyltransferase beta (Agpat2, Q8K3K7); Glycerol-3-phosphate dehydrogenase [NAD(+)], cytoplasmic (Gpd1, P13707)

Metabolites
Coenzyme A; DG(20:0/20:0/0:0); Dihydroxyacetone phosphate; Eicosanoyl-CoA; Glycerol 3-phosphate; Hydrogen Ion; LPA(20:0/0:0); NAD; NADH; Nonadecanoyl-CoA; PA(20:0/20:0); Phosphate; TG(20:0/20:0/19:0); Water

Steps
1. NADH + Dihydroxyacetone phosphate + Hydrogen Ion => NAD + Glycerol 3-phosphate; catalysed by Glycerol-3-phosphate dehydrogenase [NAD(+)], cytoplasmic (Gpd1)
2. Eicosanoyl-CoA + Glycerol 3-phosphate => Coenzyme A + LPA(20:0/0:0); catalysed by Glycerol-3-phosphate acyltransferase 1, mitochondrial (Gpam)
3. Transport: LPA(20:0/0:0) [Mitochondrial Outer Membrane] => LPA(20:0/0:0) [Endoplasmic Reticulum Membrane]
4. Eicosanoyl-CoA + LPA(20:0/0:0) => Coenzyme A + PA(20:0/20:0); catalysed by 1-acyl-sn-glycerol-3-phosphate acyltransferase beta (Agpat2)
5. Water + PA(20:0/20:0) => DG(20:0/20:0/0:0) + Phosphate; catalysed by Phosphatidate phosphatase LPIN1 (Lpin1)
6. Nonadecanoyl-CoA + DG(20:0/20:0/0:0) => Coenzyme A + TG(20:0/20:0/19:0); catalysed by Diacylglycerol O-acyltransferase 1 (Dgat1)

Linked pathways
Glycolysis via Dihydroxyacetone phosphate

References
PMID 8944226

Pathway: De Novo Triacylglycerol Biosynthesis TG(20:0/20:0/19:0) (SMP0101020, PW102060)